Valine, leucine and isoleucine degradation in an organism or community that the file does not name
Subsystem of P2_C10 (Mvgnu/glyclact), a genome-scale metabolic model of an organism or community that the file does not name. It holds 10 reactions and 14 genes.
The model file names no subsystems; reactions are grouped by the subsystem or pathway that their identifiers have in BiGG, VMH, KEGG or MetaCyc, so a group may be only a fragment of its pathway.

1. 3-hydroxyacyl-CoA dehydratase (3-hydroxyisobutyryl-CoA) (mitochondria) (ECOAH12), EC 4.2.1.17
   2-Methylprop-2-enoyl-CoA + H2O → (S)-3-Hydroxyisobutyryl-CoA  (cytosol)
   Genes: JGCNIGKH_00127 or JGCNIGKH_02875

2. 2 Methylprop 2 enoyl CoA  2 Methylbut 2 enoyl CoA (ECOAH9ir), EC 4.2.1.17
   Trans-2-Methylbut-2-enoyl-CoA + H2O → (S)-3-Hydroxy-2-methylbutyryl-CoA  (cytosol)
   Genes: JGCNIGKH_00127 or JGCNIGKH_02875 or JGCNIGKH_03114 or JGCNIGKH_03132

3. 3 hydroxyacyl CoA dehydrogenase  2 Methylacetoacetyl CoA (HACD9), EC 1.1.1.178, 1.1.1.35
   (S)-3-Hydroxy-2-methylbutyryl-CoA + Nicotinamide adenine dinucleotide ⇌ 2-Methyl-3-acetoacetyl-CoA + H+ + Nicotinamide adenine dinucleotide - reduced  (cytosol)
   Genes: JGCNIGKH_00060 or JGCNIGKH_03734

4. 2-Methylacetyl-CoA thiolase (MACCOAT), EC 2.3.1.16, 2.3.1.9
   2-Methyl-3-acetoacetyl-CoA + Coenzyme A → Acetyl-CoA + Propanoyl-CoA  (cytosol)
   Genes: JGCNIGKH_00135 or JGCNIGKH_01407 or JGCNIGKH_01733

5. Methylcrotonoyl-CoA carboxylase (MCCC), EC 6.4.1.4
   3-Methylbut-2-enoyl-CoA + ATP + Bicarbonate → 3-Methylglutaconyl-CoA + ADP + H+ + Phosphate  (cytosol)
   Genes: JGCNIGKH_01563 and JGCNIGKH_01564

6. Methylglutaconyl-CoA hydratase (MGCH), EC 4.2.1.18
   3-Methylglutaconyl-CoA + H2O ⇌ Hydroxymethylglutaryl CoA  (cytosol)

7. MCTC_1
   3-Methylbut-2-enoyl-CoA + ATP + Bicarbonate → 3-Methylglutaconyl-CoA + ADP + Phosphate + H+  (cytosol)
   Genes: JGCNIGKH_00223

8. 2-oxoisovalerate dehydrogenase (acylating; 4-methyl-2-oxopentaoate) (OIVD1r), EC 1.2.1.25
   4-Methyl-2-oxopentanoate + Coenzyme A + Nicotinamide adenine dinucleotide ⇌ CO2 + Isovaleryl-CoA + Nicotinamide adenine dinucleotide - reduced  (cytosol)
   Genes: JGCNIGKH_01379 or JGCNIGKH_03135

9. 2-oxoisovalerate dehydrogenase (acylating; 3-methyl-2-oxobutanoate) (OIVD2), EC 1.2.1.25
   3-Methyl-2-oxobutanoate + Coenzyme A + Nicotinamide adenine dinucleotide → CO2 + Isobutyryl-CoA + Nicotinamide adenine dinucleotide - reduced  (cytosol)
   Genes: JGCNIGKH_01379 or JGCNIGKH_03135

10. 2-oxoisovalerate dehydrogenase (acylating; 3-methyl-2-oxopentanoate) (OIVD3), EC 1.2.1.25
   (S)-3-Methyl-2-oxopentanoate + Coenzyme A + Nicotinamide adenine dinucleotide → 2-Methylbutanoyl-CoA + CO2 + Nicotinamide adenine dinucleotide - reduced  (cytosol)
   Genes: JGCNIGKH_01379 or JGCNIGKH_03135

Genes: JGCNIGKH_00127, JGCNIGKH_02875, JGCNIGKH_03114, JGCNIGKH_03132, JGCNIGKH_00060, JGCNIGKH_03734, JGCNIGKH_00135, JGCNIGKH_01407, JGCNIGKH_01733, JGCNIGKH_01563, JGCNIGKH_01564, JGCNIGKH_00223, JGCNIGKH_01379, JGCNIGKH_03135